MegaModel for ASV00325;seqs=72251;samples=398 from 1 members (ModelSEED/MicrobiomeNotebooks): Glycine and Serine Metabolism
Organism: an organism or community that the file does not name
5 reactions and 5 genes.
The model file names no subsystems; reactions are grouped by the subsystem or pathway that their identifiers have in BiGG, VMH, KEGG or MetaCyc, so a group may be only a fragment of its pathway.

1. Phosphoserine Transaminase, EC 2.6.1.52
   3-phosphonatooxypyruvate(3-) + L-glutamate => O-Phospho-L-serine + 2-Oxoglutarate  (cytosol)
   Genes: ADH74_RS09050

2. Phosphoserine Phosphatase (L-Serine), EC 3.1.3.3
   H2O + O-Phospho-L-serine => phosphate + L-serine  (cytosol)
   Genes: ADH74_RS20470

3. Glycine Hydroxymethyltransferase, Reversible, EC 2.1.2.1
   L-serine + 5,6,7,8-Tetrahydrofolate <=> Glycine + H2O + 5,10-Methylenetetrahydrofolate  (cytosol)
   Genes: ADH74_RS16425

4. glycine C-acetyltransferase, EC 2.3.1.29
   Acetyl-CoA + Glycine <=> L-2-amino-3-oxobutanoic acid + CoA  (cytosol)
   Genes: ADH74_RS00735

5. L-threonine dehydrogenase, EC 1.1.1.103
   NAD+ + L-threonine => L-2-amino-3-oxobutanoic acid + H+ + NADH  (cytosol)
   Genes: ADH74_RS00740